Caprolactam degradation - Salmonella enterica subsp. enterica serovar Newport USMARC-S3124.1
KEGG pathway senn00930
Organism: Salmonella enterica subsp. enterica serovar Newport USMARC-S3124.1 (Prokaryotes > Bacteria > Enterobacteria > Salmonella)
The steps and any description are KEGG's general ones. This genome's genes are matched to them by orthology.
Class: Metabolism > Xenobiotics biodegradation and metabolism

## Reactions
* 5-Carboxy-2-pentenoyl-CoA => (3S)-3-Hydroxyadipyl-CoA. 5-Carboxy-2-pentenoyl-CoA + H2O <=> (3S)-3-Hydroxyadipyl-CoA (R06942, EC 4.2.1.17). Catalysed by 3-hydroxyacyl-CoA dehydrogenase / enoyl-CoA hydratase / 3-hydroxybutyryl-CoA epimerase: SN31241_34960; 3-hydroxyacyl-CoA dehydrogenase / enoyl-CoA hydratase / 3-hydroxybutyryl-CoA epimerase / enoyl-CoA isomerase: SN31241_47460.
* (3S)-3-Hydroxyadipyl-CoA => 3-Oxoadipyl-CoA. (3S)-3-Hydroxyadipyl-CoA + NAD+ <=> 3-Oxoadipyl-CoA + NADH + H+ (R06941, EC 1.1.1.35). Catalysed by 3-hydroxyacyl-CoA dehydrogenase / enoyl-CoA hydratase / 3-hydroxybutyryl-CoA epimerase: SN31241_34960; 3-hydroxyacyl-CoA dehydrogenase / enoyl-CoA hydratase / 3-hydroxybutyryl-CoA epimerase / enoyl-CoA isomerase: SN31241_47460.
